Model Exported from COBRA Toolbox (emilpaulitz/PCM): MetaCyc:methylerythritol phosphate pathway I
Organism: an organism or community that the file does not name
6 reactions and 7 genes.

reaction | equation | compartment | EC | gene rule | PMID
R01123: isopentenyl-diphosphate Delta3-Delta2-isomerase | [PR0101] Isopentenyl_diphosphate <=> Dimethylallyl_diphosphate | chloroplast | 5.3.3.2 | ATAre_2_3G11870 or ATAre_2_5G24020 | -
DXPRI_h: 1-deoxy-D-xylulose-5-phosphate_isomeroreductase | NADP+ + 2-C-Methyl-D-erythritol_4-phosphate <=> NADPH + H+, proton + 1-Deoxy-D-xylulose_5-phosphate | chloroplast | 1.1.1.267 | ATAre_2_5G60870 | -
DXS_h: 1-deoxy-D-xylulose-5-phosphate_synthase | Pyruvate + H+, proton + Glyceraldehyde 3-phosphate => CO2, carbon dioxide + 1-Deoxy-D-xylulose_5-phosphate | chloroplast | 2.2.1.7 | ATAre_2_4G22950 | -
MEPCT_h: 2-C-methyl-D-erythritol 4-phosphate cytidylyltransferase | Cytidine triphosphate + H+, proton + 2-C-Methyl-D-erythritol_4-phosphate <=> Diphosphate, Pyrophosphate + 4-Cytidine_5-diphospho-2-C-methyl-D-erythritol | chloroplast | 2.7.7.60 | ATAre_2_2G11420 | -
CDPMEK_h: CDP-ME_kinase | Adenosine 5-triphosphate + 4-Cytidine_5-diphospho-2-C-methyl-D-erythritol => Adenosine 5-diphosphate + H+, proton + 2-Phospho-4-cytidine_5-diphospho-2-C-methyl-D-erythritol | chloroplast | 2.7.1.148 | ATAre_2_2G26130 | -
R05637: 2-Phospho-4-(cytidine 5'-diphospho)-2-C-methyl-D-erythritol CMP-lyase (cyclizing) | 2-Phospho-4-cytidine_5-diphospho-2-C-methyl-D-erythritol => Cytidine 5-monophosphate + 2-C-Methyl-D-erythritol 2 4-cyclodiphosphate | chloroplast | 4.6.1.12 | ATAre_2_1G56370 | -

Genes: ATAre_2_3G11870, ATAre_2_5G24020, ATAre_2_1G56370, ATAre_2_4G22950, ATAre_2_5G60870, ATAre_2_2G11420, ATAre_2_2G26130